Transport, periplasmatic in Shigella flexneri 2747 71 (part 1 of 6)
Subsystem of AGORA2 Shigella flexneri 2747 71, a genome-scale metabolic model of Shigella flexneri 2747 71, version 2.01. It holds 1058 reactions.

1. 1,5-Diaminopentane diffusion extracellular to periplasm (15DAPtex)
   1,5-Diaminopentane [extracellular space] <=> 1,5-Diaminopentane [periplasm]

2. Lysine/Cadaverine antiporter, periplasmatic (CADVtpp)
   1,5-Diaminopentane [cytosol] + proton [periplasm] + L-lysine [periplasm] <=> 1,5-Diaminopentane [periplasm] + proton [cytosol] + L-lysine [cytosol]

3. L-lysine transport out via proton antiport (cytoplasm to extracellular), periplasmatic (LYSt3pp)
   proton [periplasm] + L-lysine [cytosol] => proton [cytosol] + L-lysine [periplasm]

4. L-lysine diffusion extracellular to periplasm (LYS_Ltex)
   L-lysine [extracellular space] <=> L-lysine [periplasm]

5. 1-hydroxy S-ibuprofen-glucuronide diffusion extracellular to periplasm (1HIBUPGLU_Stex)
   1-hydroxy S-ibuprofen-glucuronide [extracellular space] <=> 1-hydroxy S-ibuprofen-glucuronide [periplasm]

6. Glucuronate transport in via proton symport (in),1-hydroxy S-ibuprofen-glucuronide, periplasmatic (1HIBUPGLU_St2pp)
   1-hydroxy S-ibuprofen-glucuronide [periplasm] + proton [periplasm] => 1-hydroxy S-ibuprofen-glucuronide [cytosol] + proton [cytosol]

7. beta-glucuronidase reaction product export,1-hydroxy S-ibuprofen, periplasmatic (1HIBUP_Stepp)
   1-hydroxy S-ibuprofen [cytosol] => 1-hydroxy S-ibuprofen [periplasm]

8. 1-hydroxy S-ibuprofen diffusion extracellular to periplasm (1HIBUP_Stex)
   1-hydroxy S-ibuprofen [extracellular space] <=> 1-hydroxy S-ibuprofen [periplasm]

9. 1-OH-midazolam-glucuronide diffusion extracellular to periplasm (1HMDGLUCtex)
   1-OH-midazolam-glucuronide [extracellular space] <=> 1-OH-midazolam-glucuronide [periplasm]

10. Glucuronate transport in via proton symport 1-OH-midazolam-glucuronide, periplasmatic (1HMDGLUCt2pp)
   1-OH-midazolam-glucuronide [periplasm] + proton [periplasm] => 1-OH-midazolam-glucuronide [cytosol] + proton [cytosol]

11. beta-glucuronidase reaction product export 1-OH-midazolam, periplasmatic (1OHMDZtepp)
   1-OH-midazolam [cytosol] => 1-OH-midazolam [periplasm]

12. 1-OH-midazolam diffusion extracellular to periplasm (1OHMDZtex)
   1-OH-midazolam [extracellular space] <=> 1-OH-midazolam [periplasm]

13. 2-Dehydro-3-deoxy-D-gluconate diffusion extracellular to periplasm (2DDGLCNtex)
   2-Dehydro-3-deoxy-D-gluconate [extracellular space] <=> 2-Dehydro-3-deoxy-D-gluconate [periplasm]

14. 2-dehydro-3-deoxy-D-gluconate transport via proton symport, reversible, periplasmatic (DDGLCNt2rpp)
   2-Dehydro-3-deoxy-D-gluconate [periplasm] + proton [periplasm] <=> 2-Dehydro-3-deoxy-D-gluconate [cytosol] + proton [cytosol]

15. 2-Demethylmenaquinone 8 diffusion extracellular to periplasm (2DMMQ8tex)
   2-Demethylmenaquinone 8 [extracellular space] <=> 2-Demethylmenaquinone 8 [periplasm]

16. 2-Demethylmenaquinone 8 uptake via ABC transporter, periplasmatic (2DMMQ8abcpp)
   2-Demethylmenaquinone 8 [periplasm] + ATP [cytosol] + Water [cytosol] => 2-Demethylmenaquinone 8 [cytosol] + ADP [cytosol] + proton [cytosol] + hydrogenphosphate [cytosol]

17. 2-hydroxy-atorvastatin-acyl-glucuronide diffusion extracellular to periplasm (2HATVACIDGLUCtex)
   2-hydroxy-atorvastatin-acyl-glucuronide [extracellular space] <=> 2-hydroxy-atorvastatin-acyl-glucuronide [periplasm]

18. Glucuronate transport in via proton symport 2-hydroxy-atorvastatin-acyl-glucuronide, periplasmatic (2HATVACIDGLUCt2pp)
   2-hydroxy-atorvastatin-acyl-glucuronide [periplasm] + proton [periplasm] => 2-hydroxy-atorvastatin-acyl-glucuronide [cytosol] + proton [cytosol]

19. beta-glucuronidase reaction product export 2-hydroxy-atorvastatin-acid / ortho-hydroxy-atorvastatin acid, periplasmatic (2HATVACIDtepp)
   2-hydroxy-atorvastatin-acid / ortho-hydroxy-atorvastatin acid [cytosol] => 2-hydroxy-atorvastatin-acid / ortho-hydroxy-atorvastatin acid [periplasm]

20. 2-hydroxy-atorvastatin-acid / ortho-hydroxy-atorvastatin acid diffusion extracellular to periplasm (2HATVACIDtex)
   2-hydroxy-atorvastatin-acid / ortho-hydroxy-atorvastatin acid [extracellular space] <=> 2-hydroxy-atorvastatin-acid / ortho-hydroxy-atorvastatin acid [periplasm]

21. 2-hydroxy-atorvastatin-lactone-glucuronide diffusion extracellular to periplasm (2HATVLACGLUCtex)
   2-hydroxy-atorvastatin-lactone-glucuronide [extracellular space] <=> 2-hydroxy-atorvastatin-lactone-glucuronide [periplasm]

22. Glucuronate transport in via proton symport 2-hydroxy-atorvastatin-lactone-glucuronide, periplasmatic (2HATVLACGLUCt2pp)
   2-hydroxy-atorvastatin-lactone-glucuronide [periplasm] + proton [periplasm] => 2-hydroxy-atorvastatin-lactone-glucuronide [cytosol] + proton [cytosol]

23. beta-glucuronidase reaction product export 2-hydroxy-atorvastatin-lactone / ortho-hydroxy-atorvastatin lactone, periplasmatic (2HATVLACtepp)
   2-hydroxy-atorvastatin-lactone / ortho-hydroxy-atorvastatin lactone [cytosol] => 2-hydroxy-atorvastatin-lactone / ortho-hydroxy-atorvastatin lactone [periplasm]

24. 2-hydroxy-atorvastatin-lactone / ortho-hydroxy-atorvastatin lactone diffusion extracellular to periplasm (2HATVLACtex)
   2-hydroxy-atorvastatin-lactone / ortho-hydroxy-atorvastatin lactone [extracellular space] <=> 2-hydroxy-atorvastatin-lactone / ortho-hydroxy-atorvastatin lactone [periplasm]

25. 2-hydroxy S-ibuprofen-glucuronide diffusion extracellular to periplasm (2HIBUPGLU_Stex)
   2-hydroxy S-ibuprofen-glucuronide [extracellular space] <=> 2-hydroxy S-ibuprofen-glucuronide [periplasm]

26. Glucuronate transport in via proton symport (in),2-hydroxy S-ibuprofen-glucuronide, periplasmatic (2HIBUPGLU_St2pp)
   2-hydroxy S-ibuprofen-glucuronide [periplasm] + proton [periplasm] => 2-hydroxy S-ibuprofen-glucuronide [cytosol] + proton [cytosol]

27. beta-glucuronidase reaction product export,2-hydroxy-S-ibuprofen, periplasmatic (2HIBUP_Stepp)
   2-hydroxy-S-ibuprofen [cytosol] => 2-hydroxy-S-ibuprofen [periplasm]

28. 2-hydroxy-S-ibuprofen diffusion extracellular to periplasm (2HIBUP_Stex)
   2-hydroxy-S-ibuprofen [extracellular space] <=> 2-hydroxy-S-ibuprofen [periplasm]

29. 2-Hydroxy Carbamazepine Glucuronide diffusion extracellular to periplasm (2OH_CBZ_GLCtex)
   2-Hydroxy Carbamazepine Glucuronide [extracellular space] <=> 2-Hydroxy Carbamazepine Glucuronide [periplasm]

30. Glucuronate transport in via proton symport 2-Hydroxy Carbamazepine Glucuronide, periplasmatic (2OH_CBZ_GLCt2pp)
   2-Hydroxy Carbamazepine Glucuronide [periplasm] + proton [periplasm] => 2-Hydroxy Carbamazepine Glucuronide [cytosol] + proton [cytosol]

31. beta-glucuronidase reaction product export 2-Hydroxycarbamazepine, periplasmatic (2OH_CBZtepp)
   2-Hydroxycarbamazepine [cytosol] => 2-Hydroxycarbamazepine [periplasm]

32. 2-Hydroxycarbamazepine diffusion extracellular to periplasm (2OH_CBZtex)
   2-Hydroxycarbamazepine [extracellular space] <=> 2-Hydroxycarbamazepine [periplasm]

33. 2-Hydroxymetronidazole Glucuronide diffusion extracellular to periplasm (2OH_MTZ_GLCtex)
   2-Hydroxymetronidazole Glucuronide [extracellular space] <=> 2-Hydroxymetronidazole Glucuronide [periplasm]

34. Glucuronate transport in via proton symport 2-Hydroxymetronidazole Glucuronide, periplasmatic (2OH_MTZ_GLCt2pp)
   2-Hydroxymetronidazole Glucuronide [periplasm] + proton [periplasm] => 2-Hydroxymetronidazole Glucuronide [cytosol] + proton [cytosol]

35. beta-glucuronidase reaction product export 2-Hydroxymetronidazole, periplasmatic (2OH_MTZtepp)
   2-Hydroxymetronidazole [cytosol] => 2-Hydroxymetronidazole [periplasm]

36. 2-Hydroxymetronidazole diffusion extracellular to periplasm (2OH_MTZtex)
   2-Hydroxymetronidazole [extracellular space] <=> 2-Hydroxymetronidazole [periplasm]

37. (3,4-dihydroxyphenyl)acetate diffusion extracellular to periplasm (34DHPHAtex)
   (3,4-dihydroxyphenyl)acetate [extracellular space] <=> (3,4-dihydroxyphenyl)acetate [periplasm]

38. (3,4-dihydroxyphenyl)acetate transport in via proton symport reversible, periplasmatic (34DHPHAt2rpp)
   (3,4-dihydroxyphenyl)acetate [periplasm] + proton [periplasm] <=> (3,4-dihydroxyphenyl)acetate [cytosol] + proton [cytosol]

39. 3-hydroxy S-ibuprofen-glucuronide diffusion extracellular to periplasm (3HIBUPGLU_Stex)
   3-hydroxy S-ibuprofen-glucuronide [extracellular space] <=> 3-hydroxy S-ibuprofen-glucuronide [periplasm]

40. Glucuronate transport in via proton symport (in),3-hydroxy S-ibuprofen-glucuronide, periplasmatic (3HIBUPGLU_St2pp)
   3-hydroxy S-ibuprofen-glucuronide [periplasm] + proton [periplasm] => 3-hydroxy S-ibuprofen-glucuronide [cytosol] + proton [cytosol]

41. beta-glucuronidase reaction product export,3-hydroxy S-ibuprofen, periplasmatic (3HIBUP_Stepp)
   3-hydroxy S-ibuprofen [cytosol] => 3-hydroxy S-ibuprofen [periplasm]

42. 3-hydroxy S-ibuprofen diffusion extracellular to periplasm (3HIBUP_Stex)
   3-hydroxy S-ibuprofen [extracellular space] <=> 3-hydroxy S-ibuprofen [periplasm]

43. 3-Hydroxyphenylacetate diffusion extracellular to periplasm (3HPHACtex)
   3-Hydroxyphenylacetate [extracellular space] <=> 3-Hydroxyphenylacetate [periplasm]

44. 3-Hydroxyphenylacetate transport in via proton symport reversible, periplasmatic (33HPHACt2rpp)
   3-Hydroxyphenylacetate [periplasm] + proton [periplasm] <=> 3-Hydroxyphenylacetate [cytosol] + proton [cytosol]

45. beta-glucuronidase reaction product export 3-methoxy-acetaminophen, periplasmatic (3MEACMPtepp)
   3-methoxy-acetaminophen [cytosol] => 3-methoxy-acetaminophen [periplasm]

46. 3-methoxy-acetaminophen diffusion extracellular to periplasm (3MEACMPtex)
   3-methoxy-acetaminophen [extracellular space] <=> 3-methoxy-acetaminophen [periplasm]

47. 3-Hydroxy Carbamazepine Glucuronide diffusion extracellular to periplasm (3OH_CBZ_GLCtex)
   3-Hydroxy Carbamazepine Glucuronide [extracellular space] <=> 3-Hydroxy Carbamazepine Glucuronide [periplasm]

48. Glucuronate transport in via proton symport 3-Hydroxy Carbamazepine Glucuronide, periplasmatic (3OH_CBZ_GLCt2pp)
   3-Hydroxy Carbamazepine Glucuronide [periplasm] + proton [periplasm] => 3-Hydroxy Carbamazepine Glucuronide [cytosol] + proton [cytosol]

49. beta-glucuronidase reaction product export 3-Hydroxycarbamazepine, periplasmatic (3OH_CBZtepp)
   3-Hydroxycarbamazepine [cytosol] => 3-Hydroxycarbamazepine [periplasm]

50. 3-Hydroxycarbamazepine diffusion extracellular to periplasm (3OH_CBZtex)
   3-Hydroxycarbamazepine [extracellular space] <=> 3-Hydroxycarbamazepine [periplasm]

51. 3-Hydroxydesloratadine Glucuronide diffusion extracellular to periplasm (3OH_DLOR_GLCtex)
   3-Hydroxydesloratadine Glucuronide [extracellular space] <=> 3-Hydroxydesloratadine Glucuronide [periplasm]

52. Glucuronate transport in via proton symport 3-Hydroxydesloratadine Glucuronide, periplasmatic (3OH_DLOR_GLCt2pp)
   3-Hydroxydesloratadine Glucuronide [periplasm] + proton [periplasm] => 3-Hydroxydesloratadine Glucuronide [cytosol] + proton [cytosol]

53. beta-glucuronidase reaction product export 3-Hydroxydesloratadine, periplasmatic (3OH_DLORtepp)
   3-Hydroxydesloratadine [cytosol] => 3-Hydroxydesloratadine [periplasm]

54. 3-Hydroxydesloratadine diffusion extracellular to periplasm (3OH_DLORtex)
   3-Hydroxydesloratadine [extracellular space] <=> 3-Hydroxydesloratadine [periplasm]

55. 3-Hydroxy N-Desethylamiodarone Glucuronide (3-Hydroxy_MDEA_Glc) (M15) diffusion extracellular to periplasm (3OH_MDEA_GLCtex)
   3-Hydroxy N-Desethylamiodarone Glucuronide (3-Hydroxy_MDEA_Glc) (M15) [extracellular space] <=> 3-Hydroxy N-Desethylamiodarone Glucuronide (3-Hydroxy_MDEA_Glc) (M15) [periplasm]

56. Glucuronate transport in via proton symport 3-Hydroxy N-Desethylamiodarone Glucuronide (3-Hydroxy_MDEA_Glc) (M15), periplasmatic (3OH_MDEA_GLCt2pp)
   3-Hydroxy N-Desethylamiodarone Glucuronide (3-Hydroxy_MDEA_Glc) (M15) [periplasm] + proton [periplasm] => 3-Hydroxy N-Desethylamiodarone Glucuronide (3-Hydroxy_MDEA_Glc) (M15) [cytosol] + proton [cytosol]

57. beta-glucuronidase reaction product export 3-Hydroxy N-Desethylamiodarone (3-Hydroxy_MDEA) (M8), periplasmatic (3OH_MDEAtepp)
   3-Hydroxy N-Desethylamiodarone (3-Hydroxy_MDEA) (M8) [cytosol] => 3-Hydroxy N-Desethylamiodarone (3-Hydroxy_MDEA) (M8) [periplasm]

58. 3-Hydroxy N-Desethylamiodarone (3-Hydroxy_MDEA) (M8) diffusion extracellular to periplasm (3OH_MDEAtex)
   3-Hydroxy N-Desethylamiodarone (3-Hydroxy_MDEA) (M8) [extracellular space] <=> 3-Hydroxy N-Desethylamiodarone (3-Hydroxy_MDEA) (M8) [periplasm]

59. 3-Hydroxymorphinan O-Glucuronide diffusion extracellular to periplasm (3OH_MXN_GLCtex)
   3-Hydroxymorphinan O-Glucuronide [extracellular space] <=> 3-Hydroxymorphinan O-Glucuronide [periplasm]

60. Glucuronate transport in via proton symport 3-Hydroxymorphinan O-Glucuronide, periplasmatic (3OH_MXN_GLCt2pp)
   3-Hydroxymorphinan O-Glucuronide [periplasm] + proton [periplasm] => 3-Hydroxymorphinan O-Glucuronide [cytosol] + proton [cytosol]

61. beta-glucuronidase reaction product export 3-Hydroxymorphinan, periplasmatic (3OH_MXNtepp)
   3-Hydroxymorphinan [cytosol] => 3-Hydroxymorphinan [periplasm]

62. 3-Hydroxymorphinan diffusion extracellular to periplasm (3OH_MXNtex)
   3-Hydroxymorphinan [extracellular space] <=> 3-Hydroxymorphinan [periplasm]

63. 4-Aminobutanoate diffusion extracellular to periplasm (4ABUTtex)
   4-Aminobutanoate [extracellular space] <=> 4-Aminobutanoate [periplasm]

64. 4-aminobutyrate reversible transport in via proton symport, irreversible, periplasmatic (ABUTt2pp)
   4-Aminobutanoate [periplasm] + proton [periplasm] => 4-Aminobutanoate [cytosol] + proton [cytosol]

65. 4-aminobutyrate/glutamate antiport, periplasmatic (GLUABUTt7pp)
   4-Aminobutanoate [cytosol] + L-glutamate [periplasm] <=> 4-Aminobutanoate [periplasm] + L-glutamate [cytosol]

66. 4-Dehydroxytempol 1-O-Glucuronide diffusion extracellular to periplasm (4DH_TPNO_1GLCtex)
   4-Dehydroxytempol 1-O-Glucuronide [extracellular space] <=> 4-Dehydroxytempol 1-O-Glucuronide [periplasm]

67. Glucuronate transport in via proton symport 4-Dehydroxytempol 1-O-Glucuronide, periplasmatic (4DH_TPNO_1GLCt2pp)
   4-Dehydroxytempol 1-O-Glucuronide [periplasm] + proton [periplasm] => 4-Dehydroxytempol 1-O-Glucuronide [cytosol] + proton [cytosol]

68. beta-glucuronidase reaction product export 4-Dehydroxytempol, periplasmatic (4DH_TPNOtepp)
   4-Dehydroxytempol [cytosol] => 4-Dehydroxytempol [periplasm]

69. 4-Dehydroxytempol diffusion extracellular to periplasm (4DH_TPNOtex)
   4-Dehydroxytempol [extracellular space] <=> 4-Dehydroxytempol [periplasm]

70. 4-OH-midazolam-glucuronide diffusion extracellular to periplasm (4HMDGLUCtex)
   4-OH-midazolam-glucuronide [extracellular space] <=> 4-OH-midazolam-glucuronide [periplasm]

71. Glucuronate transport in via proton symport 4-OH-midazolam-glucuronide, periplasmatic (4HMDGLUCt2pp)
   4-OH-midazolam-glucuronide [periplasm] + proton [periplasm] => 4-OH-midazolam-glucuronide [cytosol] + proton [cytosol]

72. beta-glucuronidase reaction product export 4-OH-midazolam, periplasmatic (4OHMDZtepp)
   4-OH-midazolam [cytosol] => 4-OH-midazolam [periplasm]

73. 4-OH-midazolam diffusion extracellular to periplasm (4OHMDZtex)
   4-OH-midazolam [extracellular space] <=> 4-OH-midazolam [periplasm]

74. 4-Hydroxydiclofenac Glucuronide diffusion extracellular to periplasm (4OH_DCF_GLCtex)
   4-Hydroxydiclofenac Glucuronide [extracellular space] <=> 4-Hydroxydiclofenac Glucuronide [periplasm]

75. Glucuronate transport in via proton symport 4-Hydroxydiclofenac Glucuronide, periplasmatic (4OH_DCF_GLCt2pp)
   4-Hydroxydiclofenac Glucuronide [periplasm] + proton [periplasm] => 4-Hydroxydiclofenac Glucuronide [cytosol] + proton [cytosol]

76. beta-glucuronidase reaction product export 4-Hydroxydiclofenac, periplasmatic (4OH_DCFtepp)
   4-Hydroxydiclofenac [cytosol] => 4-Hydroxydiclofenac [periplasm]

77. 4-Hydroxydiclofenac diffusion extracellular to periplasm (4OH_DCFtex)
   4-Hydroxydiclofenac [extracellular space] <=> 4-Hydroxydiclofenac [periplasm]

78. 4-Hydroxybenzyl Ketoprofen Glucuronide diffusion extracellular to periplasm (4OH_KP_GLCtex)
   4-Hydroxybenzyl Ketoprofen Glucuronide [extracellular space] <=> 4-Hydroxybenzyl Ketoprofen Glucuronide [periplasm]

79. Glucuronate transport in via proton symport 4-Hydroxybenzyl Ketoprofen Glucuronide, periplasmatic (4OH_KP_GLCt2pp)
   4-Hydroxybenzyl Ketoprofen Glucuronide [periplasm] + proton [periplasm] => 4-Hydroxybenzyl Ketoprofen Glucuronide [cytosol] + proton [cytosol]

80. beta-glucuronidase reaction product export 4-Hydroxybenzyl Ketoprofen, periplasmatic (4OH_KPtepp)
   4-Hydroxybenzyl Ketoprofen [cytosol] => 4-Hydroxybenzyl Ketoprofen [periplasm]

81. 4-Hydroxybenzyl Ketoprofen diffusion extracellular to periplasm (4OH_KPtex)
   4-Hydroxybenzyl Ketoprofen [extracellular space] <=> 4-Hydroxybenzyl Ketoprofen [periplasm]

82. 4-Hydroxy Levamisole Glucuronide diffusion extracellular to periplasm (4OH_LEVOLE_GLCtex)
   4-Hydroxy Levamisole Glucuronide [extracellular space] <=> 4-Hydroxy Levamisole Glucuronide [periplasm]

83. Glucuronate transport in via proton symport 4-Hydroxy Levamisole Glucuronide, periplasmatic (4OH_LEVOLE_GLCt2pp)
   4-Hydroxy Levamisole Glucuronide [periplasm] + proton [periplasm] => 4-Hydroxy Levamisole Glucuronide [cytosol] + proton [cytosol]

84. beta-glucuronidase reaction product export 4-Hydroxy Levamisole (M1), periplasmatic (4OH_LEVOLEtepp)
   4-Hydroxy Levamisole (M1) [cytosol] => 4-Hydroxy Levamisole (M1) [periplasm]

85. 4-Hydroxy Levamisole (M1) diffusion extracellular to periplasm (4OH_LEVOLEtex)
   4-Hydroxy Levamisole (M1) [extracellular space] <=> 4-Hydroxy Levamisole (M1) [periplasm]

86. 4-Hydroxymethamphetamine Glucuronide diffusion extracellular to periplasm (4OH_METH_GLCtex)
   4-Hydroxymethamphetamine Glucuronide [extracellular space] <=> 4-Hydroxymethamphetamine Glucuronide [periplasm]

87. Glucuronate transport in via proton symport 4-Hydroxymethamphetamine Glucuronide, periplasmatic (4OH_METH_GLCt2pp)
   4-Hydroxymethamphetamine Glucuronide [periplasm] + proton [periplasm] => 4-Hydroxymethamphetamine Glucuronide [cytosol] + proton [cytosol]

88. beta-glucuronidase reaction product export 4-Hydroxymethamphetamine, periplasmatic (4OH_METHtepp)
   4-Hydroxymethamphetamine [cytosol] => 4-Hydroxymethamphetamine [periplasm]

89. 4-Hydroxymethamphetamine diffusion extracellular to periplasm (4OH_METHtex)
   4-Hydroxymethamphetamine [extracellular space] <=> 4-Hydroxymethamphetamine [periplasm]

90. 4-Hydroxypropranolol Glucuronide diffusion extracellular to periplasm (4OH_PROPL_GLCtex)
   4-Hydroxypropranolol Glucuronide [extracellular space] <=> 4-Hydroxypropranolol Glucuronide [periplasm]

91. Glucuronate transport in via proton symport 4-Hydroxypropranolol Glucuronide, periplasmatic (4OH_PROPL_GLCt2pp)
   4-Hydroxypropranolol Glucuronide [periplasm] + proton [periplasm] => 4-Hydroxypropranolol Glucuronide [cytosol] + proton [cytosol]

92. beta-glucuronidase reaction product export 4-Hydroxypropanolol, periplasmatic (4OH_PROPLtepp)
   4-Hydroxypropanolol [cytosol] => 4-Hydroxypropanolol [periplasm]

93. 4-Hydroxypropanolol diffusion extracellular to periplasm (4OH_PROPLtex)
   4-Hydroxypropanolol [extracellular space] <=> 4-Hydroxypropanolol [periplasm]

94. 4-Hydroxy Triazolam Glucuronide diffusion extracellular to periplasm (4OH_TRZ_GLCtex)
   4-Hydroxy Triazolam Glucuronide [extracellular space] <=> 4-Hydroxy Triazolam Glucuronide [periplasm]

95. Glucuronate transport in via proton symport 4-Hydroxy Triazolam Glucuronide, periplasmatic (4OH_TRZ_GLCt2pp)
   4-Hydroxy Triazolam Glucuronide [periplasm] + proton [periplasm] => 4-Hydroxy Triazolam Glucuronide [cytosol] + proton [cytosol]

96. beta-glucuronidase reaction product export 4-Hydroxytriazolam, periplasmatic (4OH_TRZtepp)
   4-Hydroxytriazolam [cytosol] => 4-Hydroxytriazolam [periplasm]

97. 4-Hydroxytriazolam diffusion extracellular to periplasm (4OH_TRZtex)
   4-Hydroxytriazolam [extracellular space] <=> 4-Hydroxytriazolam [periplasm]

98. 4-Hydroxyvoriconazole Glucuronide diffusion extracellular to periplasm (4OH_VCZ_GLCtex)
   4-Hydroxyvoriconazole Glucuronide [extracellular space] <=> 4-Hydroxyvoriconazole Glucuronide [periplasm]

99. Glucuronate transport in via proton symport 4-Hydroxyvoriconazole Glucuronide, periplasmatic (4OH_VCZ_GLCt2pp)
   4-Hydroxyvoriconazole Glucuronide [periplasm] + proton [periplasm] => 4-Hydroxyvoriconazole Glucuronide [cytosol] + proton [cytosol]

100. beta-glucuronidase reaction product export 4-Hydroxyvoriconazole, periplasmatic (4OH_VCZtepp)
   4-Hydroxyvoriconazole [cytosol] => 4-Hydroxyvoriconazole [periplasm]

101. 4-Hydroxyvoriconazole diffusion extracellular to periplasm (4OH_VCZtex)
   4-Hydroxyvoriconazole [extracellular space] <=> 4-Hydroxyvoriconazole [periplasm]

102. 5-Fluorouracil diffusion extracellular to periplasm (5FURAtex)
   5-Fluorouracil [extracellular space] <=> 5-Fluorouracil [periplasm]

103. 5-Fluorouracil transport via Faciliated Diffusion, periplasmatic (5FURAtpp)
   5-Fluorouracil [periplasm] <=> 5-Fluorouracil [cytosol]

104. 5-hydroxy-fluvastatin-glucuronide diffusion extracellular to periplasm (5OHFVSGLUtex)
   5-hydroxy-fluvastatin-glucuronide [extracellular space] <=> 5-hydroxy-fluvastatin-glucuronide [periplasm]

105. Glucuronate transport in via proton symport 5-hydroxy-fluvastatin-glucuronide, periplasmatic (5OHFVSGLUt2pp)
   5-hydroxy-fluvastatin-glucuronide [periplasm] + proton [periplasm] => 5-hydroxy-fluvastatin-glucuronide [cytosol] + proton [cytosol]

106. beta-glucuronidase reaction product export 5-hydroxy-fluvastatin, periplasmatic (5OHFVStepp)
   5-hydroxy-fluvastatin [cytosol] => 5-hydroxy-fluvastatin [periplasm]

107. 5-hydroxy-fluvastatin diffusion extracellular to periplasm (5OHFVStex)
   5-hydroxy-fluvastatin [extracellular space] <=> 5-hydroxy-fluvastatin [periplasm]

108. 5-Hydroxy-Sulfapyridine-O-Glucuronide diffusion extracellular to periplasm (5OH_SULFP_GLCtex)
   5-Hydroxy-Sulfapyridine-O-Glucuronide [extracellular space] <=> 5-Hydroxy-Sulfapyridine-O-Glucuronide [periplasm]

109. Glucuronate transport in via proton symport 5-Hydroxy-Sulfapyridine-O-Glucuronide, periplasmatic (5OH_SULFP_GLCt2pp)
   5-Hydroxy-Sulfapyridine-O-Glucuronide [periplasm] + proton [periplasm] => 5-Hydroxy-Sulfapyridine-O-Glucuronide [cytosol] + proton [cytosol]

110. beta-glucuronidase reaction product export 5-Hydroxy-Sulfapyridine, periplasmatic (5OH_SULFPtepp)
   5-Hydroxy-Sulfapyridine [cytosol] => 5-Hydroxy-Sulfapyridine [periplasm]

111. 5-Hydroxy-Sulfapyridine diffusion extracellular to periplasm (5OH_SULFPtex)
   5-Hydroxy-Sulfapyridine [extracellular space] <=> 5-Hydroxy-Sulfapyridine [periplasm]

112. 6-beta-OH-gliclazide-glucuronide diffusion extracellular to periplasm (6BHGLZGLCtex)
   6-beta-OH-gliclazide-glucuronide [extracellular space] <=> 6-beta-OH-gliclazide-glucuronide [periplasm]

113. Glucuronate transport in via proton symport 6-beta-OH-gliclazide-glucuronide, periplasmatic (6BHGLZGLCt2pp)
   6-beta-OH-gliclazide-glucuronide [periplasm] + proton [periplasm] => 6-beta-OH-gliclazide-glucuronide [cytosol] + proton [cytosol]

114. beta-glucuronidase reaction product export 6-beta-OH-gliclazide, periplasmatic (6BHGLZtepp)
   6-beta-OH-gliclazide [cytosol] => 6-beta-OH-gliclazide [periplasm]

115. 6-beta-OH-gliclazide diffusion extracellular to periplasm (6BHGLZtex)
   6-beta-OH-gliclazide [extracellular space] <=> 6-beta-OH-gliclazide [periplasm]

116. 6-hydroxy-fluvastatin-glucuronide diffusion extracellular to periplasm (6OHFVSGLUtex)
   6-hydroxy-fluvastatin-glucuronide [extracellular space] <=> 6-hydroxy-fluvastatin-glucuronide [periplasm]

117. Glucuronate transport in via proton symport 6-hydroxy-fluvastatin-glucuronide, periplasmatic (6OHFVSGLUt2pp)
   6-hydroxy-fluvastatin-glucuronide [periplasm] + proton [periplasm] => 6-hydroxy-fluvastatin-glucuronide [cytosol] + proton [cytosol]

118. beta-glucuronidase reaction product export 6-hydroxy-fluvastatin, periplasmatic (6OHFVStepp)
   6-hydroxy-fluvastatin [cytosol] => 6-hydroxy-fluvastatin [periplasm]

119. 6-hydroxy-fluvastatin diffusion extracellular to periplasm (6OHFVStex)
   6-hydroxy-fluvastatin [extracellular space] <=> 6-hydroxy-fluvastatin [periplasm]

120. 7-Aminoclonazepam diffusion extracellular to periplasm (7A_CZPtex)
   7-Aminoclonazepam [extracellular space] <=> 7-Aminoclonazepam [periplasm]

121. 7-beta-OH-gliclazide-glucuronide diffusion extracellular to periplasm (7BHGLZGLCtex)
   7-beta-OH-gliclazide-glucuronide [extracellular space] <=> 7-beta-OH-gliclazide-glucuronide [periplasm]

122. Glucuronate transport in via proton symport (in),7-beta-OH-gliclazide-glucuronide, periplasmatic (7BHGLZGLCt2pp)
   7-beta-OH-gliclazide-glucuronide [periplasm] + proton [periplasm] => 7-beta-OH-gliclazide-glucuronide [cytosol] + proton [cytosol]

123. beta-glucuronidase reaction product export,7-beta-OH-gliclazide, periplasmatic (7BHGLZtepp)
   7-beta-OH-gliclazide [cytosol] => 7-beta-OH-gliclazide [periplasm]

124. 7-beta-OH-gliclazide diffusion extracellular to periplasm (7BHGLZtex)
   7-beta-OH-gliclazide [extracellular space] <=> 7-beta-OH-gliclazide [periplasm]

125. 7-hydroxy-Efavirenz Glucuronide diffusion extracellular to periplasm (7OH_EFV_GLCtex)
   7-hydroxy-Efavirenz Glucuronide [extracellular space] <=> 7-hydroxy-Efavirenz Glucuronide [periplasm]

126. Glucuronate transport in via proton symport 7-hydroxy-Efavirenz Glucuronide, periplasmatic (7OH_EFV_GLCt2pp)
   7-hydroxy-Efavirenz Glucuronide [periplasm] + proton [periplasm] => 7-hydroxy-Efavirenz Glucuronide [cytosol] + proton [cytosol]

127. beta-glucuronidase reaction product export 7-hydroxy-Efavirenz, periplasmatic (7OH_EFVtepp)
   7-hydroxy-Efavirenz [cytosol] => 7-hydroxy-Efavirenz [periplasm]

128. 7-hydroxy-Efavirenz diffusion extracellular to periplasm (7OH_EFVtex)
   7-hydroxy-Efavirenz [extracellular space] <=> 7-hydroxy-Efavirenz [periplasm]

129. 8,14-Dihydroxyefavirenz Glucuronide diffusion extracellular to periplasm (814DIOH_EFV_GLCtex)
   8,14-Dihydroxyefavirenz Glucuronide [extracellular space] <=> 8,14-Dihydroxyefavirenz Glucuronide [periplasm]

130. Glucuronate transport in via proton symport 8 14-Dihydroxyefavirenz Glucuronide, periplasmatic (814DIOH_EFV_GLCt2pp)
   8,14-Dihydroxyefavirenz Glucuronide [periplasm] + proton [periplasm] => 8,14-Dihydroxyefavirenz Glucuronide [cytosol] + proton [cytosol]

131. beta-glucuronidase reaction product export 8 14-Dihydroxyefavirenz, periplasmatic (814DIOH_EFVtepp)
   8,14-Dihydroxyefavirenz [cytosol] => 8,14-Dihydroxyefavirenz [periplasm]

132. 8,14-Dihydroxyefavirenz diffusion extracellular to periplasm (814DIOH_EFVtex)
   8,14-Dihydroxyefavirenz [extracellular space] <=> 8,14-Dihydroxyefavirenz [periplasm]

133. 8-hydroxy-Efavirenz Glucuronide diffusion extracellular to periplasm (8OH_EFV_GLCtex)
   8-hydroxy-Efavirenz Glucuronide [extracellular space] <=> 8-hydroxy-Efavirenz Glucuronide [periplasm]

134. Glucuronate transport in via proton symport 8-hydroxy-Efavirenz Glucuronide, periplasmatic (8OH_EFV_GLCt2pp)
   8-hydroxy-Efavirenz Glucuronide [periplasm] + proton [periplasm] => 8-hydroxy-Efavirenz Glucuronide [cytosol] + proton [cytosol]

135. beta-glucuronidase reaction product export 8-hydroxy-Efavirenz, periplasmatic (8OH_EFVtepp)
   8-hydroxy-Efavirenz [cytosol] => 8-hydroxy-Efavirenz [periplasm]

136. 8-hydroxy-Efavirenz diffusion extracellular to periplasm (8OH_EFVtex)
   8-hydroxy-Efavirenz [extracellular space] <=> 8-hydroxy-Efavirenz [periplasm]

137. acetaldehyde diffusion extracellular to periplasm (ACALDtex)
   Acetaldehyde [extracellular space] <=> Acetaldehyde [periplasm]

138. Acetaldehyde Reversible Transport, periplasmatic (ACALDtpp)
   Acetaldehyde [periplasm] <=> Acetaldehyde [cytosol]

139. N-acetyl-D-glucosamine diffusion extracellular to periplasm (ACGAMtex)
   N-acetyl-D-glucosamine [extracellular space] <=> N-acetyl-D-glucosamine [periplasm]

140. N-Acetyl-D-glucosamine transport via PEP:Pyr PTS, periplasmatic (ACGAptspp)
   N-acetyl-D-glucosamine [periplasm] + Phosphoenolpyruvate [cytosol] => N-acetyl-D-glucosamine 6-phosphate(2-) [cytosol] + Pyruvate [cytosol]

141. Acetaminophen glucuronide diffusion extracellular to periplasm (ACMPGLUtex)
   Acetaminophen glucuronide [extracellular space] <=> Acetaminophen glucuronide [periplasm]

142. Glucuronate transport in via proton symport Acetaminophen glucuronide, periplasmatic (ACMPGLUt2pp)
   Acetaminophen glucuronide [periplasm] + proton [periplasm] => Acetaminophen glucuronide [cytosol] + proton [cytosol]

143. Acetaminophen Glucuronide diffusion extracellular to periplasm (ACMP_GLCtex)
   Acetaminophen Glucuronide [extracellular space] <=> Acetaminophen Glucuronide [periplasm]

144. Glucuronate transport in via proton symport Acetaminophen Glucuronide, periplasmatic (ACMP_GLCt2pp)
   Acetaminophen Glucuronide [periplasm] + proton [periplasm] => Acetaminophen Glucuronide [cytosol] + proton [cytosol]

145. beta-glucuronidase reaction product export Acetaminophen, periplasmatic (ACMPtepp)
   acetaminophen/ paracetamol [cytosol] => acetaminophen/ paracetamol [periplasm]

146. acetaminophen/ paracetamol diffusion extracellular to periplasm (ACMPtex)
   acetaminophen/ paracetamol [extracellular space] <=> acetaminophen/ paracetamol [periplasm]

147. N-acetylneuraminate diffusion extracellular to periplasm (ACNAMtex)
   N-acetylneuraminate [extracellular space] <=> N-acetylneuraminate [periplasm]

148. N-acetylneuraminic acid uptake via ABC transporter, periplasmatic (ACNAMabcpp)
   N-acetylneuraminate [periplasm] + ATP [cytosol] + Water [cytosol] => N-acetylneuraminate [cytosol] + ADP [cytosol] + proton [cytosol] + hydrogenphosphate [cytosol]

149. Acetyl 4-Aminobenzoylglycine Glucuronide diffusion extracellular to periplasm (AC_AMN_B_GLY_GLCtex)
   Acetyl 4-Aminobenzoylglycine Glucuronide [extracellular space] <=> Acetyl 4-Aminobenzoylglycine Glucuronide [periplasm]

150. Glucuronate transport in via proton symport Acetyl 4-Aminobenzoylglycine Glucuronide, periplasmatic (AC_AMN_B_GLY_GLCt2pp)
   Acetyl 4-Aminobenzoylglycine Glucuronide [periplasm] + proton [periplasm] => Acetyl 4-Aminobenzoylglycine Glucuronide [cytosol] + proton [cytosol]

151. beta-glucuronidase reaction product export Acetyl 4-Aminobenzoylglycine, periplasmatic (AC_AMN_B_GLYtepp)
   Acetyl 4-Aminobenzoylglycine [cytosol] => Acetyl 4-Aminobenzoylglycine [periplasm]

152. Acetyl 4-Aminobenzoylglycine diffusion extracellular to periplasm (AC_AMN_B_GLYtex)
   Acetyl 4-Aminobenzoylglycine [extracellular space] <=> Acetyl 4-Aminobenzoylglycine [periplasm]

153. acetate diffusion extracellular to periplasm (ACtex)
   Acetate [extracellular space] <=> Acetate [periplasm]

154. acetate transporter, periplasmatic (ACtrpp)
   Acetate [periplasm] <=> Acetate [cytosol]

155. Adenine diffusion extracellular to periplasm (ADEtex)
   Adenine [extracellular space] <=> Adenine [periplasm]

156. Adenosine diffusion extracellular to periplasm (ADNtex)
   Adenosine [extracellular space] <=> Adenosine [periplasm]

157. Adenosine Transport Cnt3, periplasmatic (ADNCNT3tcpp)
   Adenosine [periplasm] + proton [periplasm] <=> Adenosine [cytosol] + proton [cytosol]

158. Adenosylcobalamin diffusion extracellular to periplasm (ADOCBLtex)
   Adenosylcobalamin [extracellular space] <=> Adenosylcobalamin [periplasm]

159. Adenosylcobalamin transport via ABC system, periplasmatic (ADOCBLabcpp)
   Adenosylcobalamin [periplasm] + ATP [cytosol] + Water [cytosol] => Adenosylcobalamin [cytosol] + ADP [cytosol] + proton [cytosol] + hydrogenphosphate [cytosol]

160. Release of B12 by SIMPle Diffusion, periplasmatic (CBLTDepp)
   Adenosylcobalamin [cytosol] => Adenosylcobalamin [periplasm]

161. 2-Oxoglutarate diffusion extracellular to periplasm (AKGtex)
   2-Oxoglutarate [extracellular space] <=> 2-Oxoglutarate [periplasm]

162. 2-oxoglutarate reversible transport via symport, periplasmatic (AKGt2rpp)
   2-Oxoglutarate [periplasm] + proton [periplasm] <=> 2-Oxoglutarate [cytosol] + proton [cytosol]

163. L-alanyl-L-aspartate diffusion extracellular to periplasm (ALAASPtex)
   L-alanyl-L-aspartate [extracellular space] <=> L-alanyl-L-aspartate [periplasm]